One subsystem of C_beijerinckii_13821 (DriesClose/Validation-PaRMMoSaHN), a genome-scale metabolic model of an organism or community that the file does not name: 6 reactions and 5 genes.

1. N6-(1,2-dicarboxyethyl)AMP AMP-lyase (fumarate-forming), EC 4.3.2.2
   Adenylosuccinate <=> AMP + Fumarate  (cytosol)
   Genes: EGBHEG_19775

2. 1-(5'-Phosphoribosyl)-5-amino-4-(N-succinocarboxamide)-imidazole AMP-lyase, EC 4.3.2.2
   SAICAR <=> H+ + Fumarate + AICAR  (cytosol)
   Genes: EGBHEG_19775

3. 10-Formyltetrahydrofolate:5'-phosphoribosyl-5-amino-4-imidazolecarboxamide formyltransferase, EC 2.1.2.3
   10-Formyltetrahydrofolate + AICAR <=> Tetrahydrofolate + FAICAR  (cytosol)
   Genes: EGBHEG_18820

4. IMP 1,2-hydrolase (decyclizing), EC 3.5.4.10
   H2O + IMP <=> FAICAR  (cytosol)
   Genes: EGBHEG_18820

5. NCAIR synthetase and NCAIR mutase
   ATP + H2CO3 + AIR => Phosphate + H+ + ADP + 5'-Phosphoribosyl-4-carboxy-5-aminoimidazole  (cytosol)
   Genes: EGBHEG_08635 or EGBHEG_25740

6. 1-(5-Phosphoribosyl)-5-amino-4-carboxyimidazole:L-aspartate ligase (ADP-forming), EC 6.3.2.6
   ATP + L-Aspartate + 5'-Phosphoribosyl-4-carboxy-5-aminoimidazole => Phosphate + H+ + ADP + SAICAR  (cytosol)
   Genes: EGBHEG_18800

Genes: EGBHEG_19775, EGBHEG_18820, EGBHEG_18800, EGBHEG_08635, EGBHEG_25740

Subsystem: IMPSYN-HIGH-HCO3